Path2Models BMID000000141947: genome-scale metabolic model of Nocardiopsis dassonvillei (strain ATCC 23218 / DSM 43111 / IMRU 509 / JCM 7437 / NCTC 10488)
Generated automatically from KEGG and MetaCyc with the SuBliMinaL Toolbox for the Path2Models project (PMID 24180668). The file also holds 1163 placeholder transport steps without genes, one for each metabolite, which are not listed.

The model has 1119 reactions, 2268 metabolites and 776 genes. Metabolites by compartment: intracellular 1118, extracellular 1117, biomass 33.
The model assigns no subsystems; reactions are grouped by the KEGG pathway of their KEGG reaction, so a group may be only a fragment of its pathway. Arrows are two-way because the pipeline did not curate directions.

Subsystems (reactions, genes):
- Purine metabolism: 92, 80
- Pyrimidine metabolism: 50, 51
- Porphyrin and chlorophyll metabolism: 47, 34
- Glycolysis / Gluconeogenesis: 41, 56
- Arginine and proline metabolism: 41, 32
- Pyruvate metabolism: 37, 59
- Fatty acid biosynthesis: 36, 20
- Amino sugar and nucleotide sugar metabolism: 35, 42
- Glycine, serine and threonine metabolism: 34, 40
- Carbon fixation pathways in prokaryotes: 33, 75
- Methane metabolism: 31, 53
- Glyoxylate and dicarboxylate metabolism: 31, 47
- Phenylalanine, tyrosine and tryptophan biosynthesis: 29, 25
- Valine, leucine and isoleucine degradation: 28, 43
- Alanine, aspartate and glutamate metabolism: 28, 29
- Cysteine and methionine metabolism: 28, 22
- Citrate cycle (TCA cycle): 26, 45
- Fatty acid degradation: 26, 19
- Starch and sucrose metabolism: 25, 31
- Galactose metabolism: 24, 26
- Valine, leucine and isoleucine biosynthesis: 24, 15
- Pentose phosphate pathway: 23, 27
- Aminoacyl-tRNA biosynthesis: 22, 26
- Reactions with no subsystem: 21, 56
- Carbon fixation in photosynthetic organisms: 20, 22
- Propanoate metabolism: 20, 28
- Butanoate metabolism: 20, 48
- Pantothenate and CoA biosynthesis: 20, 21
- Phenylalanine metabolism: 20, 24
- Fatty acid elongation: 19, 11
- One carbon pool by folate: 19, 14
- Fructose and mannose metabolism: 18, 16
- Folate biosynthesis: 18, 15
- Terpenoid backbone biosynthesis: 17, 17
- Nicotinate and nicotinamide metabolism: 17, 12
- Tryptophan metabolism: 15, 17
- Lysine biosynthesis: 15, 18
- Histidine metabolism: 15, 20
- Vitamin B6 metabolism: 15, 11
- Pentose and glucuronate interconversions: 14, 13
- Ubiquinone and other terpenoid-quinone biosynthesis: 14, 14
- Nitrogen metabolism: 14, 21
- Glycerophospholipid metabolism: 14, 21
- Peptidoglycan biosynthesis: 14, 16
- Glutathione metabolism: 13, 11
- Biotin metabolism: 13, 14
- Sulfur metabolism: 12, 11
- beta-Alanine metabolism: 12, 11
- Thiamine metabolism: 11, 10
- Riboflavin metabolism: 11, 8
- Carotenoid biosynthesis: 11, 3
- Aminobenzoate degradation: 10, 6
- Glycerolipid metabolism: 10, 12
- Cyanoamino acid metabolism: 10, 11
- Biosynthesis of unsaturated fatty acids: 9, 14
- Lysine degradation: 9, 15
- Benzoate degradation: 9, 14
- Tyrosine metabolism: 9, 12
- Chloroalkane and chloroalkene degradation: 9, 10
- Selenocompound metabolism: 9, 8
- Ascorbate and aldarate metabolism: 8, 8
- Inositol phosphate metabolism: 7, 5
- D-Glutamine and D-glutamate metabolism: 7, 11
- Dioxin degradation: 6, 3
- alpha-Linolenic acid metabolism: 6, 2
- Taurine and hypotaurine metabolism: 5, 9
- Geraniol degradation: 5, 6
- C5-Branched dibasic acid metabolism: 5, 10
- Styrene degradation: 5, 5
- Streptomycin biosynthesis: 5, 9
- Limonene and pinene degradation: 5, 3
- Xylene degradation: 4, 3
- Bisphenol degradation: 4, 1
- Polycyclic aromatic hydrocarbon degradation: 4, 3
- Nitrotoluene degradation: 4, 3
- Lipoic acid metabolism: 4, 2
- Synthesis and degradation of ketone bodies: 3, 5
- Biosynthesis of siderophore group nonribosomal peptides: 3, 4
- Glucosinolate biosynthesis: 3, 2
- Caprolactam degradation: 3, 6
- Butirosin and neomycin biosynthesis: 3, 5
- Biosynthesis of vancomycin group antibiotics: 3, 3
- Arachidonic acid metabolism: 3, 2
- Sphingolipid metabolism: 3, 3
- Penicillin and cephalosporin biosynthesis: 2, 5
- Novobiocin biosynthesis: 2, 5
- Isoquinoline alkaloid biosynthesis: 2, 4
- Tropane, piperidine and pyridine alkaloid biosynthesis: 2, 4
- Chlorocyclohexane and chlorobenzene degradation: 2, 5
- D-Alanine metabolism: 2, 5
- Polyketide sugar unit biosynthesis: 2, 3
- Lipopolysaccharide biosynthesis: 2, 1
- Naphthalene degradation: 2, 3
- Ethylbenzene degradation: 2, 2
- Atrazine degradation: 2, 1
- Biosynthesis of type II polyketide products: 2, 3
- Primary bile acid biosynthesis: 2, 1
- Glycosphingolipid biosynthesis - ganglio series: 2, 1
- Retinol metabolism: 2, 3
- Glycosaminoglycan degradation: 2, 1
- Benzoxazinoid biosynthesis: 1, 1
- Tetracycline biosynthesis: 1, 3
- Aflatoxin biosynthesis: 1, 3
- Toluene degradation: 1, 1
- Ether lipid metabolism: 1, 1
- Zeatin biosynthesis: 1, 1
- N-Glycan biosynthesis: 1, 1
- Steroid hormone biosynthesis: 1, 1
- Phosphonate and phosphinate metabolism: 1, 1
- Phenylpropanoid biosynthesis: 1, 6
- Stilbenoid, diarylheptanoid and gingerol biosynthesis: 1, 1
- Biosynthesis of ansamycins: 1, 5
- Caffeine metabolism: 1, 1

Biomass reaction BIOMASS_REACTION: glycine + L-tyrosine zwitterion + L-aspartate(1-) + L-lysinium(1+) + L-threonine zwitterion + L-isoleucine zwitterion + L-leucine zwitterion + L-valine zwitterion + L-argininium(1+) + L-asparagine zwitterion + glutamate(1-) + L-glutamine zwitterion + L-proline + L-histidine zwitterion + L-alanine zwitterion + L-serine + L-cysteine zwitterion + L-methionine zwitterion + L-phenylalanine + L-tryptophan zwitterion + AMP + GMP(3-) + CMP + UMP(2-) + dAMP + dGMP(2-) + dCMP(2-) + dTMP + glycogen + ATP => ADP + phosphate + biomass